One subsystem of L_lactis_NZ9000 (DriesClose/Validation-PaRMMoSaHN), a genome-scale metabolic model of an organism or community that the file does not name: 3 reactions and 1 gene.

1. 5,6-Dihydrouracil:NADP+ oxidoreductase, EC 1.3.1.2
   NADP + Hydrouracil ⇌ H+ + NADPH + Uracil  (cytosol)
   Genes: KDHFCO_06170

2. 5,6-Dihydrothymine:NADP+ oxidoreductase, EC 1.3.1.2
   NADP + Dihydrothymine ⇌ H+ + NADPH + Thymine  (cytosol)
   Genes: KDHFCO_06170

3. 5,6-dihydro-5-fluorouracil:NADP+ 5-oxidoreductase, EC 1.3.1.2
   H+ + NADPH + 5-FU ⇌ NADP + 5-Fluorodihydrouracil  (cytosol)
   Genes: KDHFCO_06170

Subsystem: thymine degradation